melibiose degradation in an organism or community that the file does not name
Subsystem of SRR22360833_bin.12 (ParkinsonLab/Chicken_microbiome), a genome-scale metabolic model of an organism or community that the file does not name. It holds 30 reactions and 1 gene.

1. Galactosylglycerol galactohydrolase, EC 3.2.1.22
   H2O + Galactosylglycerol => Glycerol + Galactose  (cytosol)
   Genes: k141_92801_16935_14755

2. 3-O-alpha-D-Galactosyl-1D-myo-inositol galactohydrolase, EC 3.2.1.22
   H2O + Galactinol => Galactose + L-Inositol  (cytosol)
   Genes: k141_92801_16935_14755

3. Epimelibiose galactohydrolase, EC 3.2.1.22
   H2O + Epimelibiose => Galactose + D-Mannose  (cytosol)
   Genes: k141_92801_16935_14755

4. Melibiitol galactohydrolase, EC 3.2.1.22
   H2O + Melibiitol => Galactose + Sorbitol  (cytosol)
   Genes: k141_92801_16935_14755

5. a-galactosidase (stachyose), EC 3.2.1.22
   H2O + Stachyose => Galactose + Melitose  (cytosol)
   Genes: k141_92801_16935_14755

6. Raffinose galactohydrolase, EC 3.2.1.22
   H2O + Melitose => Sucrose + Galactose  (cytosol)
   Genes: k141_92801_16935_14755

7. Raffinose galactohydrolase, EC 3.2.1.22
   H2O + Melitose => Sucrose + beta D-Galactose  (cytosol)
   Genes: k141_92801_16935_14755

8. Raffinose galactohydrolase, EC 3.2.1.22
   H2O + Melitose => Sucrose + alpha-D-Galactose  (cytosol)
   Genes: k141_92801_16935_14755

9. alpha-galactosidase, putative / melibiase, putative / alpha-D-galactoside galactohydrolase, putative, EC 3.2.1.22
   H2O + Digalactosylceramide <=> Galactose + Cerebroside  (cytosol)
   Genes: k141_92801_16935_14755

10. alpha-galactosidase, putative / melibiase, putative / alpha-D-galactoside galactohydrolase, putative, EC 3.2.1.22
   H2O + DGDG <=> Galactose + MGDG  (cytosol)
   Genes: k141_92801_16935_14755

11. rxn03838, EC 3.2.1.22
   H2O + Manninotriose => Galactose + Melibiose  (cytosol)
   Genes: k141_92801_16935_14755

12. melibiose galactohydrolase, EC 3.2.1.22
   H2O + Melibiose => D-Glucose + Galactose  (cytosol)
   Genes: k141_92801_16935_14755

13. alpha-D-galactosidase, EC 3.2.1.22
   H2O + Melibiose => beta-D-Glucose + alpha-D-Galactose  (cytosol)
   Genes: k141_92801_16935_14755

14. melibiose galactohydrolase, EC 3.2.1.22
   H2O + Melibiose => ALPHA-D-GLUCOSE + alpha-D-Galactose  (cytosol)
   Genes: k141_92801_16935_14755

15. Digalactosylceramide galactohydrolase, EC 3.2.1.22
   H2O + Digalactosylceramide => Galactose + Cerebroside  (cytosol)
   Genes: k141_92801_16935_14755

16. Digalactosyl-diacylglycerol galactohydrolase, EC 3.2.1.22
   H2O + DGDG => Galactose + MGDG  (cytosol)
   Genes: k141_92801_16935_14755

17. Galactosylglycerol galactohydrolase, EC 3.2.1.22
   H2O + Galactosylglycerol => Glycerol + beta D-Galactose  (cytosol)
   Genes: k141_92801_16935_14755

18. Galactosylglycerol galactohydrolase, EC 3.2.1.22
   H2O + Galactosylglycerol => Glycerol + alpha-D-Galactose  (cytosol)
   Genes: k141_92801_16935_14755

19. 1-alpha-D-Galactosyl-myo-inositol galactohydrolase, EC 3.2.1.22
   H2O + Galactinol => L-Inositol + beta D-Galactose  (cytosol)
   Genes: k141_92801_16935_14755

20. 1-alpha-D-Galactosyl-myo-inositol galactohydrolase, EC 3.2.1.22
   H2O + Galactinol => L-Inositol + alpha-D-Galactose  (cytosol)
   Genes: k141_92801_16935_14755

21. Epimelibiose galactohydrolase, EC 3.2.1.22
   H2O + Epimelibiose => alpha-D-Galactose + ALPHA-D-MANNOSE  (cytosol)
   Genes: k141_92801_16935_14755

22. Melibiitol galactohydrolase, EC 3.2.1.22
   H2O + Melibiitol => Sorbitol + beta D-Galactose  (cytosol)
   Genes: k141_92801_16935_14755

23. Melibiitol galactohydrolase, EC 3.2.1.22
   H2O + Melibiitol => Sorbitol + alpha-D-Galactose  (cytosol)
   Genes: k141_92801_16935_14755

24. R03634, EC 3.2.1.22
   H2O + Stachyose => Melitose + beta D-Galactose  (cytosol)
   Genes: k141_92801_16935_14755

25. R03634, EC 3.2.1.22
   H2O + Stachyose => Melitose + alpha-D-Galactose  (cytosol)
   Genes: k141_92801_16935_14755

26. Digalactosylceramide galactohydrolase, EC 3.2.1.22
   H2O + Digalactosylceramide => Cerebroside + beta D-Galactose  (cytosol)
   Genes: k141_92801_16935_14755

27. Digalactosylceramide galactohydrolase, EC 3.2.1.22
   H2O + Digalactosylceramide => Cerebroside + alpha-D-Galactose  (cytosol)
   Genes: k141_92801_16935_14755

28. Digalactosyl-diacylglycerol galactohydrolase, EC 3.2.1.22
   H2O + 2,3-Di-O-acyl-1-O-(6-O-alpha-D-galactosyl-beta-D-galactosyl)-D- glycerol => MGDG + beta D-Galactose  (cytosol)
   Genes: k141_92801_16935_14755

29. Digalactosyl-diacylglycerol galactohydrolase, EC 3.2.1.22
   H2O + 2,3-Di-O-acyl-1-O-(6-O-alpha-D-galactosyl-beta-D-galactosyl)-D- glycerol => MGDG + alpha-D-Galactose  (cytosol)
   Genes: k141_92801_16935_14755

30. R05549, EC 3.2.1.22
   H2O + Manninotriose => Melibiose + alpha-D-Galactose  (cytosol)
   Genes: k141_92801_16935_14755